S1SBMLmodel (Benjamin-Reyes-S/MitoCore-curation-workflow): Cysteine degradation I
Organism: Homo sapiens
3 reactions and 3 genes.

1. CYSO L-Cysteine + Oxygen --> 3-Sulfino-L-alanine, EC 1.13.11.20
   Oxygen + L-Cysteine => 2 H + 3-Sulfino-L-alanine  (cytosol)
   Genes: CDO1

2. 3SALATAi 3-Sulfino-L-alanine + 2-Oxoglutarate --> 3-Sulfinylpyruvate + L-Glutamate, EC 2.6.1.1
   H + 2-Oxoglutarate + 3-Sulfino-L-alanine <=> L-Glutamate + 3-Sulfinylpyruvate  (cytosol)
   Genes: GOT1

3. 3SPYRSP 3-Sulfinylpyruvate + H2O --> Sulfite + Pyruvate, EC 3.13.1
   H2O + 3-Sulfinylpyruvate <=> H + Pyruvate + Sulfite  (cytosol)
   Genes: Non-Enzymatic